Lactobacillus rhamnosus strain BFE5264 (Tjmoutinho/Lactobacillus): Propanoate metabolism
Organism: Lacticaseibacillus rhamnosus
8 reactions and 11 genes.
The model file names no subsystems; reactions are grouped by the subsystem or pathway that their identifiers have in BiGG, VMH, KEGG or MetaCyc, so a group may be only a fragment of its pathway.

reaction | equation | compartment | EC | gene rule | PMID
(S)-2-Methyl-3-oxopropanoyl-CoA:pyruvate carboxyltransferase | Pyruvate + D-methylmalonyl-CoA ⇌ Oxaloacetate + Propionyl-CoA | cytosol | 2.1.3.1 | 47715_._247_._peg_._657 | -
Malonyl-CoA:pyruvate carboxytransferase | Pyruvate + Malonyl-CoA ⇌ Acetyl-CoA + Oxaloacetate | cytosol | 2.1.3.1 | 47715_._247_._peg_._657 | -
propanoyl-CoA:formate C-propanoyltransferase | CoA + 2-Oxobutyrate ⇌ Formate + Propionyl-CoA | cytosol | 2.3.1.-, 2.3.1.54 | 47715_._247_._peg_._619 | -
propanoyl-CoA:phosphate propanoyltransferase | Phosphate + Propionyl-CoA ⇌ CoA + Propionyl phosphate | cytosol | 2.3.1.-, 2.3.1.222, 2.3.1.8 | 47715_._247_._peg_._141 | -
ATP:propanoate phosphotransferase | ATP + Propionate ⇌ ADP + Propionyl phosphate | cytosol | 2.7.2.1, 2.7.2.15 | 47715_._247_._peg_._1356 or 47715_._247_._peg_._2442 | -
3-oxopropanoate:NADP+ oxidoreductase (CoA-malonylating) | NADP + CoA + 3-Oxopropanoate ⇌ NADPH + H+ + Malonyl-CoA | cytosol | 1.2.1.-, 1.2.1.18, 1.2.1.75 | 47715_._247_._peg_._2344 | -
(S)-Methylmalonyl-CoA hydrolase | H2O + D-methylmalonyl-CoA ⇌ CoA + H+ + Methylmalonate | cytosol | 3.1.2.17 | 47715_._247_._peg_._1131 | -
2-Hydroxybutyrate:NAD+ oxidoreductase | NAD + 2-Hydroxybutyrate ⇌ NADH + H+ + 2-Oxobutyrate | cytosol | 1.1.1.27 | 47715_._247_._peg_._1710 or 47715_._247_._peg_._1887 or 47715_._247_._peg_._2816 or 47715_._247_._peg_._519 | -